450746.0 (lanl/friendlyNets): Starch and sucrose metabolism
Organism: Coprobacillus sp. 8_1_38FAA
6 reactions and 6 genes.
The model file names no subsystems; reactions are grouped by the subsystem or pathway that their identifiers have in BiGG, VMH, KEGG or MetaCyc, so a group may be only a fragment of its pathway.

1. ATP:alpha-D-glucose-1-phosphate adenylyltransferase, EC 2.7.7.27
   ATP + Glucose-1-phosphate => ADPglucose + PPi  (cytosol)
   Genes: WP_199589087.1 and WP_118432548.1

2. Maltose:phosphate 1-beta-D-glucosyltransferase, EC 2.4.1.8
   Phosphate + Maltose <=> beta-D-Glucose 1-phosphate + D-Glucose  (cytosol)
   Genes: WP_118433842.1 or WP_118431666.1

3. Amylomaltase (maltotetraose), EC 2.4.1.25, 2.4.1.8, 3.2.1.20
   Maltose + Maltotetraose <=> D-Glucose + Maltopentaose  (cytosol)
   Genes: WP_233541814.1

4. Amylomaltase (maltopentaose), EC 2.4.1.25, 2.4.1.8, 3.2.1.20
   Maltose + Maltopentaose <=> Maltohexaose + D-Glucose  (cytosol)
   Genes: WP_233541814.1

5. Amylomaltase (maltotriose), EC 2.4.1.25, 2.4.1.8, 3.2.1.20
   Amylotriose + Maltose <=> D-Glucose + Maltotetraose  (cytosol)
   Genes: WP_233541814.1

6. cellobiose glucohydrolase, EC 3.2.1.21, 3.2.1.74
   CELB + H2O => 2 D-Glucose  (cytosol)
   Genes: WP_118430960.1